AGORA2 Sarcina nov ERR2221238: Pyrimidine catabolism
Organism: Sarcina nov ERR2221238
16 reactions and 12 genes.

- cytosine + Water + proton => Ammonium + uracil in the cytosol. Cytosine Deaminase (EC 3.5.4.1), encoded by ERR2221238.contigs.RAST.CDS.2859 or ERR2221238.contigs.RAST.CDS.1065 or ERR2221238.contigs.RAST.CDS.3087 or ERR2221238.contigs.RAST.CDS.205. Rhea 20608; KEGG R00974; MetaNetX MNXR96927.
- hydrogenphosphate + Uridine <=> alpha-D-Ribose 1-phosphate + uracil in the cytosol. Pyrimidine-Nucleoside Phosphorylase (Uracil) (EC 2.4.2.2, 2.4.2.3), encoded by ERR2221238.contigs.RAST.CDS.901 or ERR2221238.contigs.RAST.CDS.3372. Rhea 24391; KEGG R01876; MetaNetX MNXR103377.
- cytosine + alpha-D-Ribose 1-phosphate <=> Cytidine + hydrogenphosphate in the cytosol. pyrimidine nucleoside phosphorylase cytosine (EC 2.4.2.2), encoded by ERR2221238.contigs.RAST.CDS.901. MetaNetX MNXR4547.
- Cytidine + Water + proton => Ammonium + Uridine in the cytosol. Cytidine Deaminase (EC 3.5.4.5), encoded by ERR2221238.contigs.RAST.CDS.2057. Rhea 16072; KEGG R01878; MetaNetX MNXR97039.
- dCMP + Water + proton <=> dUMP + Ammonium in the cytosol. DCMP Deaminase (EC 3.5.4.12), encoded by ERR2221238.contigs.RAST.CDS.1425. Rhea 22927; KEGG R01663; MetaNetX MNXR97185.
- dUMP + Water => Deoxyuridine + hydrogenphosphate in the cytosol. 5-Nucleotidase (dUMP) (EC 3.1.3.5, 3.1.3.89), encoded by ERR2221238.contigs.RAST.CDS.292. Rhea 29358; KEGG R02102; MetaNetX MNXR102028.
- 5,6-dihydrouracil + Water => N-carbamoyl-beta-alaninate + proton in the cytosol. Dihydropyrimidinase (5, 6-Dihydrouracil) (EC 3.5.2.2), encoded by ERR2221238.contigs.RAST.CDS.2693. Rhea 16124; KEGG R02269; MetaNetX MNXR97432.
- 5,6-dihydrothymine + Water => 3-Ureidoisobutyrate + proton in the cytosol. Dihydropyrimidinase (Dihydrothymine) (EC 3.5.2.2), encoded by ERR2221238.contigs.RAST.CDS.2693. MetaNetX MNXR97433.
- dUTP + Water => dUMP + proton + Diphosphate in the cytosol. DUTP Diphosphatase (EC 3.6.1.-, 3.6.1.23, 3.6.1.9), encoded by ERR2221238.contigs.RAST.CDS.2526. Rhea 10251; KEGG R02100; MetaNetX MNXR97822.
- 5-Methylcytosine + Water + proton => Ammonium + Thymine in the cytosol. 5-Methylcytosine aminohydrolase (EC 3.5.4.1), encoded by ERR2221238.contigs.RAST.CDS.3087 or ERR2221238.contigs.RAST.CDS.1065 or ERR2221238.contigs.RAST.CDS.2859 or ERR2221238.contigs.RAST.CDS.205. MetaNetX MNXR83288.
- dCMP + Water => Deoxycytidine + hydrogenphosphate in the cytosol. 5-Nucleotidase (dCMP) (EC 3.1.3.5, 3.1.3.89), encoded by ERR2221238.contigs.RAST.CDS.292. Rhea 29366; KEGG R01664; MetaNetX MNXR102033.
- Deoxycytidine + Water + proton => Deoxyuridine + Ammonium in the cytosol. Deoxycytidine Deaminase (EC 3.5.4.5), encoded by ERR2221238.contigs.RAST.CDS.2057. Rhea 13436; KEGG R02485; MetaNetX MNXR97207.
- CMP + Water => Cytidine + hydrogenphosphate in the cytosol. 5-Nucleotidase (CMP) (EC 3.1.3.5, 3.1.3.91), encoded by ERR2221238.contigs.RAST.CDS.292. Rhea 29370; KEGG R00511; MetaNetX MNXR102034.
- dTMP + Water => hydrogenphosphate + Thymidine in the cytosol. 5-Nucleotidase (dTMP) (EC 3.1.3.35, 3.1.3.5, 3.1.3.89), encoded by ERR2221238.contigs.RAST.CDS.292. Rhea 11083; KEGG R01569; MetaNetX MNXR102035.
- Water + P1,P4-Bis(5-uridyl) tetraphosphate; UppppU <=> 2 proton + UMP + UTP in the cytosol. P1,P4-Bis(5-nucleosyl)-tetraphosphate nucleotidohydrolase (EC 3.6.1.17), encoded by ERR2221238.contigs.RAST.CDS.3718. MetaNetX MNXR73713.
- Water + UMP => hydrogenphosphate + Uridine in the cytosol. 5-Nucleotidase (UMP) (EC 3.1.3.5), encoded by ERR2221238.contigs.RAST.CDS.292. Rhea 29362; KEGG R00963; MetaNetX MNXR102032.

Genes: ERR2221238.contigs.RAST.CDS.2859, ERR2221238.contigs.RAST.CDS.1065, ERR2221238.contigs.RAST.CDS.3087, ERR2221238.contigs.RAST.CDS.205, ERR2221238.contigs.RAST.CDS.2057, ERR2221238.contigs.RAST.CDS.1425, ERR2221238.contigs.RAST.CDS.2693, ERR2221238.contigs.RAST.CDS.2526, ERR2221238.contigs.RAST.CDS.292, ERR2221238.contigs.RAST.CDS.901, ERR2221238.contigs.RAST.CDS.3372, ERR2221238.contigs.RAST.CDS.3718